One subsystem of AGORA2 Streptococcus pneumoniae gamPNI0373, a genome-scale metabolic model of Streptococcus pneumoniae gamPNI0373, version 2.01: 3 reactions and 1 gene.

1. Myo-Inositol 1-Phosphatase, EC 3.1.3.25
   H2O + 1D-myo-inositol 1-phosphate(2-) -> myo-inositol + phosphate  (cytosol)
   Genes: HMPREF1038_RS06795

2. Myo-Inositol 3-Phosphatase, EC 3.1.3.25
   H2O + 1D-myo-inositol 3-phosphate(2-) -> myo-inositol + phosphate  (cytosol)
   Genes: HMPREF1038_RS06795

3. Myo-Inositol 4-Phosphatase, EC 3.1.3.25
   H2O + 1D-myo-inositol 4-phosphate(2-) -> myo-inositol + phosphate  (cytosol)
   Genes: HMPREF1038_RS06795

Subsystem: Inositol phosphate metabolism